One subsystem of Generated by homology with MetaCyc database (JunGeng/Microbiota-D3), a genome-scale metabolic model of Ligilactobacillus salivarius UCC118: 4 reactions and 5 genes.

1. enolase;phosphoglycerate enolase;phosphopyruvate hydratase, EC 4.2.1.11
   2-phospho-D-glycerate ⇌ phosphoenolpyruvate + H2O  (system)
   Genes: YP_536054.1

2. pyruvate kinase, EC 2.7.1.40
   ADP + phosphoenolpyruvate + H+ → ATP + pyruvate  (system)
   Genes: YP_535760.1

3. pyruvate dehydrogenase
   coenzyme A + NAD+ + pyruvate → acetyl-CoA + CO2 + NADH  (system)
   Genes: YP_163747.1 or YP_535051.1

4. phosphoglycerate kinase;3-phosphoglycerate kinase, EC 2.7.2.3
   ATP + 3-phospho-D-glycerate ⇌ ADP + 3-phospho-D-glyceroyl-phosphate  (system)
   Genes: YP_536056.1

Subsystem: 1-butanol autotrophic biosynthesis (engineered)